OptFlux repository model iLB1027_lipid: Inorganic Ion Transport and Metabolism
Organism: an organism that the file does not name
2 reactions and 1 gene.
The model file names no subsystems; reactions are grouped by the subsystem or pathway that their identifiers have in BiGG, VMH, KEGG or MetaCyc, so a group may be only a fragment of its pathway.

1. Selenite transport via diffusion
   Selenite [extracellular space] <=> Selenite [cytoplasm]

2. presqualene-diphosphate synthase, EC 2.5.1.103, 2.5.1.21, 2.5.1.96
   2 trans,trans-Farnesyl diphosphate => Diphosphate + Presqualene diphosphate  (cytoplasm)
   Genes: G_308303